Lipopolysaccharide biosynthesis in Phocaeicola sartorii
Subsystem of 671267.0 (lanl/friendlyNets), a genome-scale metabolic model of Phocaeicola sartorii. It holds 19 reactions and 17 genes.
The model file names no subsystems; reactions are grouped by the subsystem or pathway that their identifiers have in BiGG, VMH, KEGG or MetaCyc, so a group may be only a fragment of its pathway.

1. phosphoenolpyruvate:D-arabinose-5-phosphate C-(1-carboxyvinyl)transferase (phosphate-hydrolysing, 2-carboxy-2-oxoethyl-forming) (rxn02331_c0), EC 2.5.1.55, 4.1.2.16
   H2O + Phosphoenolpyruvate + D-Arabinose5-phosphate → 3-Deoxy-D-manno-octulosonate8-phosphate + Phosphate  (cytosol)
   Genes: EOS13090.1

2. 3-Deoxy-D-manno-octulosonate-8-phosphate 8-phosphohydrolase (rxn02404_c0), EC 3.1.3.45
   H2O + 3-Deoxy-D-manno-octulosonate8-phosphate → KDO + Phosphate  (cytosol)
   Genes: EOS13520.1

3. CTP:3-deoxy-D-manno-octulosonate cytidylyltransferase (rxn02405_c0), EC 2.7.7.38
   CTP + KDO → CMP-KDO + PPi + H+  (cytosol)
   Genes: EOS10275.1

4. CMP-3-deoxy-D-manno-oct-2-ulosonate:(KDO)-lipid IVA 3-deoxy-D-manno-oct-2-ulosonate transferase (rxn03439_c0), EC 2.4.99.13
   KDO-lipid IV(A) + CMP-KDO ⇌ CMP + H+ + kdo2-lipid iva  (cytosol)
   Genes: EOS11338.1

5. Endotoxin Synthesis (lauroyl transferase) (rxn06865_c0), EC 2.3.1.-, 2.3.1.241
   kdo2-lipid iva + Dodecanoyl-ACP → Lauroyl-KDO2-lipid IV(A) + ACP  (cytosol)
   Genes: EOS16510.1

6. Endotoxin Synthesis (myristoyl transferase) (rxn06848_c0), EC 2.3.1.-
   Lauroyl-KDO2-lipid IV(A) + Myristoyl-ACP → kdo2-lipid a + ACP  (cytosol)

7. CMP-3-deoxy-D-manno-oct-2-ulosonate:lipid IVA 3-deoxy-D-manno-oct-2-ulosonate transferase (rxn03182_c0), EC 2.4.99.12
   CMP-KDO + Lipid IV(A) ⇌ CMP + H+ + KDO-lipid IV(A)  (cytosol)
   Genes: EOS11338.1

8. (R)-3-Hydroxytetradecanoly-[acyl-carrier-protein]:UDP-N-acetyl-glucosamine 3-O-(3-hydroxytetradecanoyl)transferase (rxn06729_c0), EC 2.3.1.129
   UDP-N-acetylglucosamine + H+ + HMA → UDP-3-O-(beta-hydroxymyristoyl)-N-acetylglucosamine + ACP  (cytosol)
   Genes: EOS16495.1 or EOS16465.1 or EOS12481.1 or EOS16471.1 or EOS14292.1 or EOS09332.1

9. UDP-3-O-[(3R)-3-hydroxymyristoyl]-N-acetylglucosamine amidohydrolase (rxn03146_c0), EC 3.5.1.108
   UDP-3-O-(beta-hydroxymyristoyl)-N-acetylglucosamine + H2O ⇌ Acetate + UDP-3-O-(beta-hydroxymyristoyl)-D-glucosamine  (cytosol)
   Genes: EOS14293.1

10. (3R)-3-hydroxymyristoyl-[acyl-carrier protein]:UDP-3-O-[(3R)-3-hydroxymyristoyl]-alpha-D-glucosamine N-acetyltransferase (rxn06723_c0), EC 2.3.1.191
   UDP-3-O-(beta-hydroxymyristoyl)-D-glucosamine + HMA → UDP-2,3-bis(3-hydroxytetradecanoyl)glucosamine + ACP  (cytosol)
   Genes: EOS14294.1

11. UDP-2,3-bis(3-hydroxytetradecanoyl)glucosamine:2,3-bis-(3-hydroxytetradecanoyl)-alpha-D-glucosaminyl-1-phosphate 2,3-bis(3-hydroxytetradecanoyl)-glucosaminyltransferase (rxn03159_c0), EC 2.4.1.182
   UDP-2,3-bis(3-hydroxytetradecanoyl)glucosamine + Lipid X ⇌ UDP + Lipid A disaccharide  (cytosol)
   Genes: EOS09347.1

12. ATP:2,3,2',3'-tetrakis(3-hydroxytetradecanoyl)-D-glucosaminyl-beta-D-1,6-glucosaminyl-alpha-phosphate 4-O'-phosphotransferase (rxn03181_c0), EC 2.7.1.130
   Lipid A disaccharide + ATP → Lipid IV(A) + ADP + H+  (cytosol)
   Genes: EOS11426.1

13. UDP-2,3-bis[(3R)-3-hydroxymyristoyl]-alpha-D-glucosamine 2,3-bis[(3R)-3-hydroxymyristoyl]-beta-D-glucosaminyl 1-phosphate phosphohydrolase (rxn03130_c0), EC 3.6.1.54
   H2O + UDP-2,3-bis(3-hydroxytetradecanoyl)glucosamine → 2 H+ + UMP + Lipid X  (cytosol)
   Genes: EOS14979.1

14. GTP:D-glycero-alpha-D-manno-heptose 1-phosphate guanylyltransferase (rxn16614_c0), EC 2.7.7.71
   1-O-phosphonato-D-glycero-alpha-D-manno-heptopyranose + GTP ⇌ GDP-D-alpha-D-heptose + PPi  (cytosol)
   Genes: EOS12795.1

15. D-glycero-beta-D-manno-heptose-7-phosphate aldose-ketose-isomerase (rxn03917_c0), EC 5.3.1.28
   Sedoheptulose7-phosphate → D-Glycero-D-manno-heptose7-phosphate  (cytosol)

16. ATP:D-glycero-beta-D-manno-heptose 7-phosphate 1-phosphotransferase (rxn03918_c0), EC 2.7.1.167
   D-Glycero-D-manno-heptose7-phosphate + ATP → D-Glycero-D-manno-heptose1-7-bisphosphate + ADP + H+  (cytosol)

17. D-glycero-beta-D-manno-heptose 1,7-bisphosphate 7-phosphohydrolase (rxn03919_c0), EC 3.1.3.82
   H2O + D-Glycero-D-manno-heptose1-7-bisphosphate → D-Glycero-D-manno-heptose1-phosphate + Phosphate  (cytosol)

18. ATP:D-glycero-beta-D-manno-heptose 1-phosphate adenylyltransferase (rxn03916_c0), EC 2.7.7.70
   ATP + D-Glycero-D-manno-heptose1-phosphate → ADP-D-glycero-D-manno-heptose + PPi  (cytosol)

19. ADP-D-glycero-D-manno-heptose 6-epimerase (rxn03511_c0), EC 5.1.3.20
   ADP-D-glycero-D-manno-heptose → ADP-L-glycero-D-manno-heptose  (cytosol)

Genes: EOS11426.1, EOS13090.1, EOS13520.1, EOS09347.1, EOS14294.1, EOS14293.1, EOS10275.1, EOS16510.1, EOS11338.1, EOS16495.1, EOS16465.1, EOS12481.1, EOS16471.1, EOS14292.1, EOS09332.1, EOS14979.1, EOS12795.1